One subsystem of Lactobacillus rhamnosus strain Lrh9 (Tjmoutinho/Lactobacillus), a genome-scale metabolic model of Lacticaseibacillus rhamnosus: 4 reactions and 2 genes.
The model file names no subsystems; reactions are grouped by the subsystem or pathway that their identifiers have in BiGG, VMH, KEGG or MetaCyc, so a group may be only a fragment of its pathway.

- H2O + H+ + Cyromazine <-> NH3 + N-Cyclopropylammeline in the cytosol. rxn04779 (EC 3.5.4.-), encoded by 47715_._150_._peg_._1169.
- H2O + H+ + N-Cyclopropylammeline <-> NH3 + N-Cyclopropylammelide in the cytosol. rxn04780 (EC 3.5.4.-), encoded by 47715_._150_._peg_._1169.
- H2O + H+ + N-Cyclopropylammelide <-> Cyanuric acid + Cyclopropylamine in the cytosol. rxn04781 (EC 3.5.4.-), encoded by 47715_._150_._peg_._1169.
- H2O + Biuret <-> NH3 + Allophanate in the cytosol. biuret amidohydrolase (EC 3.5.1.84), encoded by 47715_._150_._peg_._981.

Subsystem: Atrazine degradation